Pathway: Microbial metabolism in diverse environments - Corynebacterium glutamicum SCgG1 (part 1 of 2)
KEGG pathway cgs01120
Organism: Corynebacterium glutamicum SCgG1 (Prokaryotes > Bacteria > Actinomycetota > Corynebacterium)
Projected from a reference pathway through KEGG orthologs, so not all of it need apply to this organism.
Class: Pathway map

## Benzoate degradation, benzoate => catechol / methylbenzoate => methylcatechol (module M00551, complete in this genome)
1) Benzoate <=> (1R,6S)-1,6-Dihydroxycyclohexa-2,4-diene-1-carboxylate. Benzoate + NADH + H+ + Oxygen <=> (1R,6S)-1,6-Dihydroxycyclohexa-2,4-diene-1-carboxylate + NAD+ (R05621, EC 1.14.12.10). Catalysed by benzoate/toluate 1,2-dioxygenase subunit alpha: C624_11670; benzoate/toluate 1,2-dioxygenase subunit beta: C624_11675; benzoate/toluate 1,2-dioxygenase reductase component: C624_11680.
2) (1R,6S)-1,6-Dihydroxycyclohexa-2,4-diene-1-carboxylate <=> Catechol. (1R,6S)-1,6-Dihydroxycyclohexa-2,4-diene-1-carboxylate + NAD+ <=> Catechol + NADH + CO2 + H+ (R00813, EC 1.3.1.25). Catalysed by dihydroxycyclohexadiene carboxylate dehydrogenase: benD (C624_11685).
3) New starting compound: Toluate <=> cis-1,2-Dihydroxy-4-methylcyclohexa-3,5-diene-1-carboxylate. Toluate + Oxygen + NADH + H+ <=> cis-1,2-Dihydroxy-4-methylcyclohexa-3,5-diene-1-carboxylate + NAD+ (R05290, EC 1.14.12.-). Catalysed by benzoate/toluate 1,2-dioxygenase subunit alpha: C624_11670; benzoate/toluate 1,2-dioxygenase subunit beta: C624_11675; benzoate/toluate 1,2-dioxygenase reductase component: C624_11680.
4) cis-1,2-Dihydroxy-4-methylcyclohexa-3,5-diene-1-carboxylate <=> 4-Methylcatechol. cis-1,2-Dihydroxy-4-methylcyclohexa-3,5-diene-1-carboxylate + NAD+ <=> 4-Methylcatechol + CO2 + NADH + H+ (R05292, EC 1.3.1.67). Catalysed by dihydroxycyclohexadiene carboxylate dehydrogenase: benD.
5) New starting compound: o-Toluate <=> 1,2-Dihydroxy-6-methylcyclohexa-3,5-dienecarboxylate. o-Toluate + Oxygen + NADH + H+ <=> 1,2-Dihydroxy-6-methylcyclohexa-3,5-dienecarboxylate + NAD+ (R05428, EC 1.14.12.-). Catalysed by benzoate/toluate 1,2-dioxygenase subunit alpha: C624_11670; benzoate/toluate 1,2-dioxygenase subunit beta: C624_11675; benzoate/toluate 1,2-dioxygenase reductase component: C624_11680.
6) 1,2-Dihydroxy-6-methylcyclohexa-3,5-dienecarboxylate <=> 2,3-Dihydroxytoluene. 1,2-Dihydroxy-6-methylcyclohexa-3,5-dienecarboxylate + NAD+ <=> 2,3-Dihydroxytoluene + NADH + CO2 + H+ (R05314, EC 1.3.1.68). Catalysed by dihydroxycyclohexadiene carboxylate dehydrogenase: benD.
7) New starting compound: m-Methylbenzoate <=> 1,6-Dihydroxy-5-methylcyclohexa-2,4-dienecarboxylate. m-Methylbenzoate + NADH + Oxygen + H+ <=> 1,6-Dihydroxy-5-methylcyclohexa-2,4-dienecarboxylate + NAD+ (R05665, EC 1.14.12.-). Catalysed by benzoate/toluate 1,2-dioxygenase subunit alpha: C624_11670; benzoate/toluate 1,2-dioxygenase subunit beta: C624_11675; benzoate/toluate 1,2-dioxygenase reductase component: C624_11680.
8) 1,6-Dihydroxy-5-methylcyclohexa-2,4-dienecarboxylate <=> 2,3-Dihydroxytoluene. 1,6-Dihydroxy-5-methylcyclohexa-2,4-dienecarboxylate + NAD+ <=> 2,3-Dihydroxytoluene + CO2 + NADH + H+ (R05309, EC 1.3.1.-). Catalysed by dihydroxycyclohexadiene carboxylate dehydrogenase: benD.

## Methylcitrate cycle (module M00982, complete in this genome)
1) Oxaloacetate + Propanoyl-CoA <=> 2-Methylcitrate. 2-Methylcitrate + CoA <=> Propanoyl-CoA + Oxaloacetate + H2O (R00931, EC 2.3.3.5). Catalysed by 2-methylcitrate synthase: C624_04090, C624_04300.
2) 2-Methylcitrate <=> 2-Methyl-trans-aconitate. Reaction R11263. No gene is listed for this step.
3) 2-Methyl-trans-aconitate <=> (Z)-But-2-ene-1,2,3-tricarboxylate. Reaction R11264. No gene is listed for this step.
Alternative to steps 2-3: 2-Methylcitrate <=> (Z)-But-2-ene-1,2,3-tricarboxylate. 2-Methylcitrate <=> (Z)-But-2-ene-1,2,3-tricarboxylate + H2O (R04424, EC 4.2.1.79). Catalysed by 2-methylcitrate dehydratase: C624_04080, C624_04290.
4) (Z)-But-2-ene-1,2,3-tricarboxylate <=> (2S,3R)-3-Hydroxybutane-1,2,3-tricarboxylate. (2S,3R)-3-Hydroxybutane-1,2,3-tricarboxylate <=> (Z)-But-2-ene-1,2,3-tricarboxylate + H2O (R04425, EC 4.2.1.99). Catalysed by aconitate hydratase A / 2-methylisocitrate dehydratase: C624_08495.
5) (2S,3R)-3-Hydroxybutane-1,2,3-tricarboxylate <=> Succinate. (2S,3R)-3-Hydroxybutane-1,2,3-tricarboxylate <=> Pyruvate + Succinate (R00409, EC 4.1.3.30). Catalysed by isocitrate/methylisocitrate lyase: C624_11315; methylisocitrate lyase: C624_04085, C624_04295.
6) Succinate <=> Fumarate. Quinone + Succinate <=> Hydroquinone + Fumarate (R02164, EC 1.3.5.1). Catalysed by succinate dehydrogenase flavoprotein subunit: sdhA (C624_02225); succinate dehydrogenase iron-sulfur subunit: C624_02230; succinate dehydrogenase cytochrome b subunit: C624_02220.
7) Fumarate <=> (S)-Malate. (S)-Malate <=> Fumarate + H2O (R01082, EC 4.2.1.2). Catalysed by fumarate hydratase, class II: fumC (C624_05850).
8) (S)-Malate <=> Oxaloacetate. (S)-Malate + NAD+ <=> Oxaloacetate + NADH + H+ (R00342, EC 1.1.1.37). Catalysed by malate dehydrogenase: C624_11555. Alternatively: (S)-Malate + Quinone <=> Oxaloacetate + Hydroquinone (R00361, EC 1.1.5.4). Catalysed by malate dehydrogenase (quinone): C624_09680.

## Pentose phosphate pathway, oxidative phase, glucose-6P => ribulose-5P (module M00006, complete in this genome)
1) beta-D-Glucose 6-phosphate <=> D-Glucono-1,5-lactone 6-phosphate. beta-D-Glucose 6-phosphate + NADP+ <=> D-Glucono-1,5-lactone 6-phosphate + NADPH + H+ (R02736, EC 1.1.1.363, 1.1.1.49). Catalysed by glucose-6-phosphate 1-dehydrogenase: C624_08645. Alternatively: beta-D-Glucose 6-phosphate + NAD+ <=> D-Glucono-1,5-lactone 6-phosphate + NADH + H+ (R10907, EC 1.1.1.363). Catalysed by glucose-6-phosphate 1-dehydrogenase: C624_08645.
2) D-Glucono-1,5-lactone 6-phosphate <=> 6-Phospho-D-gluconate. D-Glucono-1,5-lactone 6-phosphate + H2O <=> 6-Phospho-D-gluconate (R02035, EC 3.1.1.31). Catalysed by 6-phosphogluconolactonase: C624_08655.
3) 6-Phospho-D-gluconate <=> D-Ribulose 5-phosphate. 6-Phospho-D-gluconate + NADP+ <=> D-Ribulose 5-phosphate + CO2 + NADPH + H+ (R01528, EC 1.1.1.44). Catalysed by 6-phosphogluconate dehydrogenase: C624_08050. Alternatively: 6-Phospho-D-gluconate + NAD+ <=> D-Ribulose 5-phosphate + CO2 + NADH + H+ (R10221, EC 1.1.1.343). Catalysed by 6-phosphogluconate dehydrogenase: C624_08050.

## Pentose phosphate pathway, non-oxidative phase, fructose-6P => ribose-5P (module M00007, complete in this genome)
1) D-Fructose 6-phosphate + D-Glyceraldehyde 3-phosphate <=> D-Erythrose 4-phosphate + D-Xylulose 5-phosphate (R01067, EC 2.2.1.1). Catalysed by transketolase: C624_08635.
2) D-Erythrose 4-phosphate + D-Fructose 6-phosphate <=> Sedoheptulose 7-phosphate + D-Glyceraldehyde 3-phosphate. Sedoheptulose 7-phosphate + D-Glyceraldehyde 3-phosphate <=> D-Erythrose 4-phosphate + D-Fructose 6-phosphate (R08575, EC 2.2.1.2). Catalysed by transaldolase: C624_08640.
3) Sedoheptulose 7-phosphate + D-Glyceraldehyde 3-phosphate <=> D-Ribose 5-phosphate + D-Xylulose 5-phosphate (R01641, EC 2.2.1.1). Catalysed by transketolase: C624_08635.
4) D-Xylulose 5-phosphate <=> D-Ribulose 5-phosphate. D-Ribulose 5-phosphate <=> D-Xylulose 5-phosphate (R01529, EC 5.1.3.1). Catalysed by ribulose-phosphate 3-epimerase: C624_08745.
5) D-Ribulose 5-phosphate <=> D-Ribose 5-phosphate. Reaction R01056. No gene is listed for this step.

## Catechol ortho-cleavage, catechol => 3-oxoadipate (module M00568, complete in this genome)
1) Catechol <=> cis,cis-Muconate. Catechol + Oxygen <=> cis,cis-Muconate (R00817, EC 1.13.11.1). Catalysed by catechol 1,2-dioxygenase: C624_11665.
2) cis,cis-Muconate <=> (S)-5-Oxo-2,5-dihydrofuran-2-acetate (R06989, EC 5.5.1.1). Catalysed by muconate cycloisomerase: C624_11660.
3) (S)-5-Oxo-2,5-dihydrofuran-2-acetate <=> 2-Oxo-2,3-dihydrofuran-5-acetate (R06990, EC 5.3.3.4). Catalysed by muconolactone D-isomerase: C624_11655.
4) 2-Oxo-2,3-dihydrofuran-5-acetate <=> 3-Oxoadipate. 2-Oxo-2,3-dihydrofuran-5-acetate + H2O <=> 3-Oxoadipate (R02991, EC 3.1.1.24). Catalysed by 3-oxoadipate enol-lactonase: C624_11620.

## Phosphate acetyltransferase-acetate kinase pathway, acetyl-CoA => acetate (module M00579, complete in this genome)
1) Acetyl-CoA <=> Acetyl phosphate. Acetyl-CoA + Orthophosphate <=> CoA + Acetyl phosphate (R00230, EC 2.3.1.8). Catalysed by phosphate acetyltransferase: eutD (C624_13525).
2) Acetyl phosphate <=> Acetate. ATP + Acetate <=> ADP + Acetyl phosphate (R00315, EC 2.7.2.1). Catalysed by acetate kinase: C624_13520.

## Pentose phosphate pathway (Pentose phosphate cycle) (module M00004, partly present)
1) beta-D-Glucose 6-phosphate <=> D-Glucono-1,5-lactone 6-phosphate. Reaction R02736 (C624_08645), as in step 1 of module M00006. Alternatively: Reaction R10907 (C624_08645), as in step 1 of module M00006.
2) D-Glucono-1,5-lactone 6-phosphate <=> 6-Phospho-D-gluconate. Reaction R02035 (C624_08655), as in step 2 of module M00006.
3) 6-Phospho-D-gluconate <=> D-Ribulose 5-phosphate. Reaction R01528 (C624_08050), as in step 3 of module M00006. Alternatively: Reaction R10221 (C624_08050), as in step 3 of module M00006.
4) D-Ribulose 5-phosphate <=> D-Xylulose 5-phosphate. Reaction R01529 (C624_08745), as in step 4 of module M00007.
5) From the product of step 3: D-Ribulose 5-phosphate <=> D-Ribose 5-phosphate. Reaction R01056. No gene is listed for this step.
6) D-Ribose 5-phosphate + D-Xylulose 5-phosphate <=> Sedoheptulose 7-phosphate + D-Glyceraldehyde 3-phosphate. Reaction R01641 (C624_08635), as in step 3 of module M00007.
7) Sedoheptulose 7-phosphate + D-Glyceraldehyde 3-phosphate <=> D-Erythrose 4-phosphate + D-Fructose 6-phosphate. Reaction R08575 (C624_08640), as in step 2 of module M00007.
8) D-Erythrose 4-phosphate + D-Xylulose 5-phosphate <=> D-Fructose 6-phosphate + D-Glyceraldehyde 3-phosphate. Reaction R01067 (C624_08635), as in step 1 of module M00007.
9) D-Fructose 6-phosphate <=> alpha-D-Glucose 6-phosphate. alpha-D-Glucose 6-phosphate <=> D-Fructose 6-phosphate (R13199, EC 5.3.1.9). Catalysed by glucose-6-phosphate isomerase: pgi (C624_05175).
10) alpha-D-Glucose 6-phosphate <=> beta-D-Glucose 6-phosphate (R02739, EC 5.1.3.15, 5.3.1.9). Catalysed by glucose-6-phosphate 1-epimerase: C624_11305; glucose-6-phosphate isomerase: pgi.

## Reductive citrate cycle (Arnon-Buchanan cycle) (module M00173, partly present)
1) Acetyl-CoA <=> Pyruvate. Reaction R01196 or R10866. No gene is listed for this step.
2) Pyruvate <=> Phosphoenolpyruvate. ATP + Pyruvate + H2O <=> AMP + Phosphoenolpyruvate + Orthophosphate (R00199, EC 2.7.9.2). Catalysed by pyruvate, water dikinase: C624_03375, C624_03380.
3) Phosphoenolpyruvate <=> Oxaloacetate. Orthophosphate + Oxaloacetate <=> H2O + Phosphoenolpyruvate + CO2 (R00345, EC 4.1.1.31). Catalysed by phosphoenolpyruvate carboxylase: C624_08680.
Alternative to steps 2-3: Pyruvate <=> Oxaloacetate. ATP + Pyruvate + HCO3- <=> ADP + Orthophosphate + Oxaloacetate (R00344, EC 6.4.1.1). Catalysed by pyruvate carboxylase: C624_04265.
4) Oxaloacetate <=> (S)-Malate. Reaction R00342 (C624_11555), as in step 8 of module M00982.
5) (S)-Malate <=> Fumarate. Reaction R01082 (fumC), as in step 7 of module M00982.
6) Fumarate <=> Succinate. Reaction R02164 (sdhA, C624_02230, C624_02220), as in step 6 of module M00982.
7) Succinate <=> Succinyl-CoA. ATP + Succinate + CoA <=> ADP + Orthophosphate + Succinyl-CoA (R00405, EC 6.2.1.5). Catalysed by succinyl-CoA synthetase alpha subunit: C624_12590; succinyl-CoA synthetase beta subunit: sucC (C624_12595).
8) Succinyl-CoA <=> 2-Oxoglutarate. Reaction R01197. No gene is listed for this step.
9) 2-Oxoglutarate <=> Isocitrate. Isocitrate + NADP+ <=> 2-Oxoglutarate + CO2 + NADPH + H+ (R00267, EC 1.1.1.42). Catalysed by isocitrate dehydrogenase: C624_04130.
10) Isocitrate <=> cis-Aconitate. Isocitrate <=> cis-Aconitate + H2O (R01900, EC 4.2.1.3). Catalysed by aconitate hydratase A / 2-methylisocitrate dehydratase: C624_08495.
11) cis-Aconitate <=> Citrate. Citrate <=> cis-Aconitate + H2O (R01325, EC 4.2.1.3). Catalysed by aconitate hydratase A / 2-methylisocitrate dehydratase: C624_08495.
12) Citrate <=> (3S)-Citryl-CoA. Reaction R01322. No gene is listed for this step.
13) (3S)-Citryl-CoA <=> Oxaloacetate + Acetyl-CoA. Reaction R00354. No gene is listed for this step.

## Reductive pentose phosphate cycle (Calvin cycle) (module M00165, partly present)
1) CO2 + D-Ribulose 1,5-bisphosphate <=> 3-Phospho-D-glycerate. Reaction R00024. No gene is listed for this step.
2) 3-Phospho-D-glycerate <=> 3-Phospho-D-glyceroyl phosphate. ATP + 3-Phospho-D-glycerate <=> ADP + 3-Phospho-D-glyceroyl phosphate (R01512, EC 2.7.2.3). Catalysed by phosphoglycerate kinase: pgk (C624_08690).
3) 3-Phospho-D-glyceroyl phosphate <=> D-Glyceraldehyde 3-phosphate. D-Glyceraldehyde 3-phosphate + Orthophosphate + NAD+ <=> 3-Phospho-D-glyceroyl phosphate + NADH + H+ (R01061, EC 1.2.1.12). Catalysed by glyceraldehyde 3-phosphate dehydrogenase (phosphorylating): C624_05535, C624_08695.
4) D-Glyceraldehyde 3-phosphate <=> Glycerone phosphate (R01015, EC 5.3.1.1). Catalysed by triosephosphate isomerase (TIM): tpiA (C624_08685).
5) D-Glyceraldehyde 3-phosphate + Glycerone phosphate <=> D-Fructose 1,6-bisphosphate. D-Fructose 1,6-bisphosphate <=> Glycerone phosphate + D-Glyceraldehyde 3-phosphate (R01068, EC 4.1.2.13). Catalysed by fructose-bisphosphate aldolase, class II: C624_13580.
6) D-Fructose 1,6-bisphosphate <=> D-Fructose 6-phosphate. D-Fructose 1,6-bisphosphate + H2O <=> D-Fructose 6-phosphate + Orthophosphate (R00762, EC 3.1.3.11). Catalysed by fructose-1,6-bisphosphatase II: glpX (C624_05870).
7) D-Fructose 6-phosphate + D-Glyceraldehyde 3-phosphate <=> D-Erythrose 4-phosphate + D-Xylulose 5-phosphate. Reaction R01067 (C624_08635), as in step 1 of module M00007.
8) D-Erythrose 4-phosphate + Glycerone phosphate <=> Sedoheptulose 1,7-bisphosphate. Sedoheptulose 1,7-bisphosphate <=> Glycerone phosphate + D-Erythrose 4-phosphate (R01829, EC 4.1.2.13). Catalysed by fructose-bisphosphate aldolase, class II: C624_13580.
9) From the product of step 7: D-Erythrose 4-phosphate + D-Fructose 6-phosphate <=> Sedoheptulose 7-phosphate + D-Glyceraldehyde 3-phosphate. Reaction R08575 (C624_08640), as in step 2 of module M00007.
10) From the product of step 8: Sedoheptulose 1,7-bisphosphate <=> Sedoheptulose 7-phosphate. Reaction R01845. No gene is listed for this step.
11) Sedoheptulose 7-phosphate + D-Glyceraldehyde 3-phosphate <=> D-Ribose 5-phosphate + D-Xylulose 5-phosphate. Reaction R01641 (C624_08635), as in step 3 of module M00007.
12) D-Ribose 5-phosphate <=> D-Ribulose 5-phosphate. Reaction R01056. No gene is listed for this step.
13) From the product of step 11: D-Xylulose 5-phosphate <=> D-Ribulose 5-phosphate. Reaction R01529 (C624_08745), as in step 4 of module M00007.
14) D-Ribulose 5-phosphate <=> D-Ribulose 1,5-bisphosphate. Reaction R01523. No gene is listed for this step.

## Phenylacetate degradation, phenylaxetate => acetyl-CoA/succinyl-CoA (module M00878, partly present)
1) Phenylacetic acid <=> Phenylacetyl-CoA. ATP + Phenylacetic acid + CoA <=> AMP + Diphosphate + Phenylacetyl-CoA (R02539, EC 6.2.1.30). Catalysed by phenylacetate-CoA ligase: C624_03275.
2) Phenylacetyl-CoA <=> 2-(1,2-Epoxy-1,2-dihydrophenyl)acetyl-CoA. Phenylacetyl-CoA + Oxygen + NADPH + H+ <=> 2-(1,2-Epoxy-1,2-dihydrophenyl)acetyl-CoA + H2O + NADP+ (R09838, EC 1.14.13.149). Catalysed by ring-1,2-phenylacetyl-CoA epoxidase subunit PaaA: paaA (C624_03290); ring-1,2-phenylacetyl-CoA epoxidase subunit PaaB: paaB (C624_03295); ring-1,2-phenylacetyl-CoA epoxidase subunit PaaC: C624_03300; ring-1,2-phenylacetyl-CoA epoxidase subunit PaaD: C624_03305; ring-1,2-phenylacetyl-CoA epoxidase subunit PaaE: C624_03310.
3) 2-(1,2-Epoxy-1,2-dihydrophenyl)acetyl-CoA <=> 2-Oxepin-2(3H)-ylideneacetyl-CoA. Reaction R09837. No gene is listed for this step.
4) 2-Oxepin-2(3H)-ylideneacetyl-CoA <=> 3-Oxo-5,6-dehydrosuberyl-CoA semialdehyde. 2-Oxepin-2(3H)-ylideneacetyl-CoA + H2O <=> 3-Oxo-5,6-dehydrosuberyl-CoA semialdehyde (R09836, EC 3.3.2.12). Catalysed by oxepin-CoA hydrolase / 3-oxo-5,6-dehydrosuberyl-CoA semialdehyde dehydrogenase: C624_03340.
5) 3-Oxo-5,6-dehydrosuberyl-CoA semialdehyde <=> 3-Oxo-5,6-dehydrosuberyl-CoA. 3-Oxo-5,6-dehydrosuberyl-CoA semialdehyde + NADP+ + H2O <=> 3-Oxo-5,6-dehydrosuberyl-CoA + NADPH + H+ (R09820, EC 1.2.1.91). Catalysed by oxepin-CoA hydrolase / 3-oxo-5,6-dehydrosuberyl-CoA semialdehyde dehydrogenase: C624_03340.
6) 3-Oxo-5,6-dehydrosuberyl-CoA <=> 5-Carboxy-2-pentenoyl-CoA. Reaction R09839. No gene is listed for this step.
7) 5-Carboxy-2-pentenoyl-CoA <=> (3S)-3-Hydroxyadipyl-CoA. Reaction R06942. No gene is listed for this step.
8) (3S)-3-Hydroxyadipyl-CoA <=> 3-Oxoadipyl-CoA. (3S)-3-Hydroxyadipyl-CoA + NAD+ <=> 3-Oxoadipyl-CoA + NADH + H+ (R06941, EC 1.1.1.157). Catalysed by 3-hydroxybutyryl-CoA dehydrogenase: C624_03330.
9) 3-Oxoadipyl-CoA <=> Succinyl-CoA. Reaction R00829. No gene is listed for this step.

## Assimilatory sulfate reduction, sulfate => H2S (module M00176, partly present)
1) Sulfate <=> Adenylyl sulfate. ATP + Sulfate <=> Diphosphate + Adenylyl sulfate (R00529, EC 2.7.7.4). Catalysed by sulfate adenylyltransferase subunit 1: C624_13770; sulfate adenylyltransferase subunit 2: C624_13775.
2) Adenylyl sulfate <=> 3'-Phosphoadenylyl sulfate. Reaction R00509. No gene is listed for this step.
3) 3'-Phosphoadenylyl sulfate <=> Sulfite. Thioredoxin + 3'-Phosphoadenylyl sulfate <=> Thioredoxin disulfide + Sulfite + Adenosine 3',5'-bisphosphate (R02021, EC 1.8.4.8). Catalysed by phosphoadenosine phosphosulfate reductase: C624_13780.
4) Sulfite <=> Hydrogen sulfide. Hydrogen sulfide + 6 Oxidized ferredoxin + 3 H2O <=> Sulfite + 6 Reduced ferredoxin + 6 H+ (R00859, EC 1.8.7.1). Catalysed by sulfite reductase (ferredoxin): C624_13785.

## Dissimilatory nitrate reduction, nitrate => ammonia (module M00530, partly present)
1) Nitrate <=> Nitrite. Nitrite + Acceptor + H2O <=> Nitrate + Reduced acceptor (R00798, EC 1.7.99.-). Catalysed by nitrate reductase / nitrite oxidoreductase, alpha subunit: narZ (C624_06765); nitrate reductase / nitrite oxidoreductase, beta subunit: narY (C624_06760); nitrate reductase gamma subunit: C624_06750. Alternatively: Nitrate + Hydroquinone <=> Nitrite + Quinone + H2O (R09497, EC 1.7.5.1). Catalysed by nitrate reductase / nitrite oxidoreductase, alpha subunit: narZ; nitrate reductase / nitrite oxidoreductase, beta subunit: narY; nitrate reductase gamma subunit: C624_06750.
2) Nitrite <=> Ammonia. Reaction R00787 or R05712. No gene is listed for this step.

## Further reactions
Acetyl-CoA <=> Malonyl-CoA. ATP + Acetyl-CoA + HCO3- <=> ADP + Orthophosphate + Malonyl-CoA (R00742, EC 6.4.1.2). Catalysed by acetyl-CoA/propionyl-CoA/long-chain acyl-CoA carboxylase, biotin carboxylase, biotin carboxyl carrier protein: C624_04320.
Propenoyl-CoA <=> Propanoyl-CoA. Propanoyl-CoA + NADP+ <=> Propenoyl-CoA + NADPH + H+ (R00919, EC 1.3.1.-). Catalysed by acrylyl-CoA reductase (NADPH): C624_12470.
Propanoyl-CoA <=> (S)-Methylmalonyl-CoA. ATP + Propanoyl-CoA + HCO3- <=> ADP + Orthophosphate + (S)-Methylmalonyl-CoA (R01859, EC 6.4.1.3). Catalysed by acetyl-CoA/propionyl-CoA/long-chain acyl-CoA carboxylase, biotin carboxylase, biotin carboxyl carrier protein: C624_04320; propionyl-CoA/long-chain acyl-CoA carboxylase carboxyl transferase subunit: C624_04355, C624_04360; acyl-CoA carboxylase epsilon subunit: C624_04350.
(S)-Methylmalonyl-CoA <=> (R)-Methylmalonyl-CoA. (R)-Methylmalonyl-CoA <=> (S)-Methylmalonyl-CoA (R02765, EC 5.1.99.1). Catalysed by methylmalonyl-CoA/ethylmalonyl-CoA epimerase: C624_06905.
(R)-Methylmalonyl-CoA <=> Succinyl-CoA (R00833, EC 5.4.99.2). Catalysed by methylmalonyl-CoA mutase: C624_08440, C624_08445.
Acetoacetyl-CoA <=> Acetyl-CoA. 2 Acetyl-CoA <=> CoA + Acetoacetyl-CoA (R00238, EC 2.3.1.9). Catalysed by acetyl-CoA C-acetyltransferase: C624_11615, C624_15100.
Catechol <=> 2-Hydroxymuconate semialdehyde. Catechol + Oxygen <=> 2-Hydroxymuconate semialdehyde (R00816, EC 1.13.11.2). Catalysed by catechol 2,3-dioxygenase: C624_10095.
4-Methylcatechol <=> 2-Hydroxy-5-methyl-cis,cis-muconic semialdehyde. 4-Methylcatechol + Oxygen <=> 2-Hydroxy-5-methyl-cis,cis-muconic semialdehyde (R05295, EC 1.13.11.2). Catalysed by catechol 2,3-dioxygenase: C624_10095.
(2S)-Ethylmalonyl-CoA <=> (2R)-Ethylmalonyl-CoA (R09979, EC 5.1.99.1). Catalysed by methylmalonyl-CoA/ethylmalonyl-CoA epimerase: C624_06905.
Oxaloacetate + Acetyl-CoA <=> Citrate. Citrate + CoA <=> Acetyl-CoA + H2O + Oxaloacetate (R00351, EC 2.3.3.1, 2.3.3.5). Catalysed by citrate synthase: gltA (C624_05060); 2-methylcitrate synthase: C624_04090, C624_04300.
Isocitrate <=> Oxalosuccinate. Isocitrate + NADP+ <=> Oxalosuccinate + NADPH + H+ (R01899, EC 1.1.1.42). Catalysed by isocitrate dehydrogenase: C624_04130.
Oxalosuccinate <=> 2-Oxoglutarate. Oxalosuccinate <=> 2-Oxoglutarate + CO2 (R00268, EC 1.1.1.42). Catalysed by isocitrate dehydrogenase: C624_04130.
2-Oxoglutarate <=> L-Glutamate. L-Glutamate + NADP+ + H2O <=> 2-Oxoglutarate + Ammonia + NADPH + H+ (R00248, EC 1.4.1.13, 1.4.1.3, 1.4.1.4). Catalysed by glutamate dehydrogenase (NAD(P)+): C624_14395; glutamate dehydrogenase (NADP+): C624_10055; glutamate synthase (NADPH) large chain: C624_01270; glutamate synthase (NADPH) small chain: gltD (C624_01275).
5-Aminopentanoate <=> 5-Oxopentanoate. 5-Aminopentanoate + 2-Oxoglutarate <=> 5-Oxopentanoate + L-Glutamate (R02274, EC 2.6.1.48). Catalysed by 4-aminobutyrate aminotransferase / (S)-3-amino-2-methylpropionate transaminase / 5-aminovalerate transaminase: C624_02970.
5-Oxopentanoate <=> Glutarate. 5-Oxopentanoate + NAD+ + H2O <=> Glutarate + NADH + H+ (R02401, EC 1.2.1.20). Catalysed by succinate-semialdehyde dehydrogenase / glutarate-semialdehyde dehydrogenase: C624_00330, C624_02975, C624_04115, gabD2 (C624_13320).
Glutaryl-CoA <=> Crotonoyl-CoA. Glutaryl-CoA + Electron-transferring flavoprotein <=> Crotonoyl-CoA + Reduced electron-transferring flavoprotein + CO2 (R02488, EC 1.3.8.6). Catalysed by glutaryl-CoA dehydrogenase: C624_01825.
L-2-Aminoadipate 6-semialdehyde <=> L-2-Aminoadipate (R13037). Catalysed by L-aminoadipate-semialdehyde dehydrogenase: C624_14390.
Glycine <=> L-Serine. 5,10-Methylenetetrahydrofolate + Glycine + H2O <=> Tetrahydrofolate + L-Serine (R00945, EC 2.1.2.1). Catalysed by glycine hydroxymethyltransferase: glyA (C624_05790).
D-Glycerate <=> 2-Phospho-D-glycerate. D-Glycerate + ATP <=> 2-Phospho-D-glycerate + ADP (R08572, EC 2.7.1.165). Catalysed by glycerate 2-kinase: C624_09140, C624_10060.
2-Phospho-D-glycerate <=> Phosphoenolpyruvate. 2-Phospho-D-glycerate <=> Phosphoenolpyruvate + H2O (R00658, EC 4.2.1.11). Catalysed by enolase 1/2/3: eno (C624_05705).
trans-Cinnamate <=> cis-3-(3-Carboxyethenyl)-3,5-cyclohexadiene-1,2-diol. trans-Cinnamate + Oxygen + NADH + H+ <=> cis-3-(3-Carboxyethenyl)-3,5-cyclohexadiene-1,2-diol + NAD+ (R06783, EC 1.14.12.19). Catalysed by 3-phenylpropionate/trans-cinnamate dioxygenase ferredoxin reductase component: C624_00740, C624_03360, C624_06155, C624_13300.
4-Methylbenzyl alcohol <=> p-Tolualdehyde. 4-Methylbenzyl alcohol + NAD+ <=> p-Tolualdehyde + NADH + H+ (R05282, EC 1.1.1.90). Catalysed by aryl-alcohol dehydrogenase: C624_11895, C624_12100.
2-Methylbenzyl alcohol <=> 2-Methylbenzaldehyde. 2-Methylbenzyl alcohol + NAD+ <=> 2-Methylbenzaldehyde + NADH + H+ (R05348, EC 1.1.1.90). Catalysed by aryl-alcohol dehydrogenase: C624_11895, C624_12100.
3-Methylbenzyl alcohol <=> 3-Methylbenzaldehyde. 3-Methylbenzyl alcohol + NAD+ <=> 3-Methylbenzaldehyde + NADH + H+ (R05347, EC 1.1.1.90). Catalysed by aryl-alcohol dehydrogenase: C624_11895, C624_12100.
10-Formyltetrahydrofolate <=> 5,10-Methenyltetrahydrofolate. 5,10-Methenyltetrahydrofolate + H2O <=> 10-Formyltetrahydrofolate + H+ (R01655, EC 3.5.4.9). Catalysed by methylenetetrahydrofolate dehydrogenase (NADP+) / methenyltetrahydrofolate cyclohydrolase: C624_04005.
5,10-Methenyltetrahydrofolate <=> 5,10-Methylenetetrahydrofolate. 5,10-Methylenetetrahydrofolate + NADP+ <=> 5,10-Methenyltetrahydrofolate + NADPH (R01220, EC 1.5.1.5). Catalysed by methylenetetrahydrofolate dehydrogenase (NADP+) / methenyltetrahydrofolate cyclohydrolase: C624_04005.
5,10-Methylenetetrahydrofolate <=> 5-Methyltetrahydrofolate. 5-Methyltetrahydrofolate + NAD+ <=> 5,10-Methylenetetrahydrofolate + NADH + H+ (R07168, EC 1.5.1.54). Catalysed by methylenetetrahydrofolate reductase (NADH): C624_10510.
(2R)-3-Sulfolactate <=> 3-Sulfopyruvate. (2R)-3-Sulfolactate + NAD+ <=> 3-Sulfopyruvate + NADH + H+ (R07136, EC 1.1.1.37). Catalysed by malate dehydrogenase: C624_11555.
L-Aspartate <=> 4-Phospho-L-aspartate. ATP + L-Aspartate <=> ADP + 4-Phospho-L-aspartate (R00480, EC 2.7.2.4). Catalysed by aspartate kinase: C624_01600.
4-Phospho-L-aspartate <=> L-Aspartate 4-semialdehyde. L-Aspartate 4-semialdehyde + Orthophosphate + NADP+ <=> 4-Phospho-L-aspartate + NADPH + H+ (R02291, EC 1.2.1.11). Catalysed by aspartate-semialdehyde dehydrogenase: C624_01605.
Ascorbate <=> L-Ascorbate 6-phosphate. Protein N(pi)-phospho-L-histidine + Ascorbate <=> Protein histidine + L-Ascorbate 6-phosphate (R07671, EC 2.7.1.194). Catalysed by ascorbate PTS system EIIA or EIIAB component: C624_14905; ascorbate PTS system EIIC component: ulaA (C624_14900).
D-Galacturonate <=> D-Tagaturonate (R01983, EC 5.3.1.12). Catalysed by glucuronate isomerase: C624_12210.
2-Dehydro-3-deoxy-6-phospho-D-gluconate <=> Pyruvate + D-Glyceraldehyde 3-phosphate. 2-Dehydro-3-deoxy-6-phospho-D-gluconate <=> D-Glyceraldehyde 3-phosphate + Pyruvate (R05605, EC 4.1.2.14). Catalysed by 2-dehydro-3-deoxyphosphogluconate aldolase / (4S)-4-hydroxy-2-oxoglutarate aldolase: C624_00960.
3-Oxopropanoate <=> Acetyl-CoA. 3-Oxopropanoate + CoA + NAD+ <=> Acetyl-CoA + CO2 + NADH + H+ (R00705, EC 1.2.1.18, 1.2.1.27). Catalysed by malonate-semialdehyde dehydrogenase (acetylating) / methylmalonate-semialdehyde dehydrogenase: C624_01135.
3-Oxopropanoate <=> Acetyl-CoA. 3-Oxopropanoate + CoA + NADP+ <=> Acetyl-CoA + CO2 + NADPH + H+ (R00706, EC 1.2.1.18). Catalysed by malonate-semialdehyde dehydrogenase (acetylating) / methylmalonate-semialdehyde dehydrogenase: C624_01135.
D-Fructose 6-phosphate <=> D-Fructose 1,6-bisphosphate. ATP + D-Fructose 6-phosphate <=> ADP + D-Fructose 1,6-bisphosphate (R00756, EC 2.7.1.11). Catalysed by ATP-dependent phosphofructokinase / diphosphate-dependent phosphofructokinase: C624_07070.
Benzyl alcohol <=> Benzaldehyde. Benzyl alcohol + NAD+ <=> Benzaldehyde + NADH + H+ (R01763, EC 1.1.1.90). Catalysed by aryl-alcohol dehydrogenase: C624_11895, C624_12100.
Acetaldehyde <=> Acetate. Acetaldehyde + NAD+ + H2O <=> Acetate + NADH + H+ (R00710, EC 1.2.1.3). Catalysed by aldehyde dehydrogenase (NAD+): C624_00790, C624_00820, C624_03350, C624_11900, C624_13115.
Acetaldehyde <=> Acetate. Acetaldehyde + NADP+ + H2O <=> Acetate + NADPH + H+ (R00711, EC 1.2.1.-). Catalysed by aldehyde dehydrogenase: C624_13685.
Succinate <=> Succinyl-CoA. Succinyl-CoA + Acetate <=> Acetyl-CoA + Succinate (R10343, EC 2.8.3.18). Catalysed by succinyl-CoA:acetate CoA-transferase: C624_03090, C624_12610.
(S)-Malate <=> Glyoxylate. (S)-Malate + CoA <=> Acetyl-CoA + H2O + Glyoxylate (R00472, EC 2.3.3.9). Catalysed by malate synthase: C624_11310.
Pyruvate <=> Phosphoenolpyruvate. ATP + Pyruvate <=> ADP + Phosphoenolpyruvate (R00200, EC 2.7.1.40). Catalysed by pyruvate kinase: C624_10100, C624_14315.
Pyruvate <=> Acetyl-CoA. Pyruvate + CoA + NAD+ <=> Acetyl-CoA + CO2 + NADH + H+ (R00209, EC 1.2.1.104). Catalysed by pyruvate dehydrogenase E1 component: aceE (C624_10860); dihydrolipoyl dehydrogenase: C624_02200; pyruvate dehydrogenase E2 component (dihydrolipoyllysine-residue acetyltransferase): aceF (C624_10685).
Pyruvate + Succinate semialdehyde <=> 2,4-Dihydroxyhept-2-enedioate. Succinate semialdehyde + Pyruvate <=> 2,4-Dihydroxyhept-2-enedioate (R01647, EC 4.1.2.52). Catalysed by 4-hydroxy-2-oxoheptanedioate aldolase: C624_00765.
Succinate semialdehyde <=> Succinate. Succinate semialdehyde + NAD+ + H2O <=> Succinate + NADH + H+ (R00713, EC 1.2.1.16). Catalysed by succinate-semialdehyde dehydrogenase / glutarate-semialdehyde dehydrogenase: C624_00330, C624_02975, C624_04115, gabD2.
Succinate semialdehyde <=> Succinate. Succinate semialdehyde + NADP+ + H2O <=> Succinate + NADPH + H+ (R00714, EC 1.2.1.16, 1.2.1.79). Catalysed by succinate-semialdehyde dehydrogenase / glutarate-semialdehyde dehydrogenase: C624_00330, C624_02975, C624_04115, gabD2.
(S)-3-Hydroxybutanoyl-CoA <=> Acetoacetyl-CoA. (S)-3-Hydroxybutanoyl-CoA + NADP+ <=> Acetoacetyl-CoA + NADPH + H+ (R01976, EC 1.1.1.157). Catalysed by 3-hydroxybutyryl-CoA dehydrogenase: C624_03330.
4-Methylcatechol <=> 3-Methyl-cis,cis-hexadienedioate. 4-Methylcatechol + Oxygen <=> 3-Methyl-cis,cis-hexadienedioate (R05299, EC 1.13.11.1). Catalysed by catechol 1,2-dioxygenase: C624_11665.
3-Methyl-cis,cis-hexadienedioate <=> 3-Methylmuconolactone (R09229, EC 5.5.1.1). Catalysed by muconate cycloisomerase: C624_11660.
Oxaloacetate <=> Phosphoenolpyruvate. GTP + Oxaloacetate <=> GDP + Phosphoenolpyruvate + CO2 (R00431, EC 4.1.1.32). Catalysed by phosphoenolpyruvate carboxykinase (GTP): C624_14040.
